A KEGG organism pathway
Organism: Enterobacteriaceae bacterium bta3-1 (Prokaryotes > Bacteria > Enterobacteria > unclassified Enterobacteriaceae)
Projected from a reference pathway through KEGG orthologs, so not all of it need apply to this organism.
Only part of this genome's gene assignments is listed here.

Reaction sequence 1 (genes listed for only part of it):
(1) D-Erythrose 4-phosphate <=> 4-Phospho-D-erythronate. D-Erythrose 4-phosphate + NAD+ + H2O <=> 4-Phospho-D-erythronate + NADH + H+ (R01825, EC 1.2.1.72). Catalysed by D-erythrose 4-phosphate dehydrogenase: F652_4127.
(2) 4-Phospho-D-erythronate <=> 2-Oxo-3-hydroxy-4-phosphobutanoate. 4-Phospho-D-erythronate + NAD+ <=> 2-Oxo-3-hydroxy-4-phosphobutanoate + NADH + H+ (R04210, EC 1.1.1.290). Catalysed by erythronate-4-phosphate dehydrogenase: F652_1958.
(3) 2-Oxo-3-hydroxy-4-phosphobutanoate <=> O-Phospho-4-hydroxy-L-threonine. O-Phospho-4-hydroxy-L-threonine + 2-Oxoglutarate <=> 2-Oxo-3-hydroxy-4-phosphobutanoate + L-Glutamate (R05085, EC 2.6.1.52). Catalysed by phosphoserine aminotransferase: F652_695.
(4) O-Phospho-4-hydroxy-L-threonine => 2-Amino-3-oxo-4-phosphonooxybutyrate. Reaction R05681.
(5) 2-Amino-3-oxo-4-phosphonooxybutyrate => 3-Amino-2-oxopropyl phosphate. Reaction R07406.
(6) 3-Amino-2-oxopropyl phosphate => Pyridoxine phosphate. 3-Amino-2-oxopropyl phosphate + 1-Deoxy-D-xylulose 5-phosphate <=> Pyridoxine phosphate + Orthophosphate + 2 H2O (R05838, EC 2.6.99.2). Catalysed by pyridoxine 5-phosphate synthase: F652_209.
(7) Pyridoxine phosphate => Pyridoxal phosphate. Pyridoxine phosphate + Oxygen <=> Hydrogen peroxide + Pyridoxal phosphate (R00278, EC 1.4.3.5). Catalysed by pyridoxamine 5'-phosphate oxidase: F652_1342.

Further reactions:
- O-Phospho-4-hydroxy-L-threonine => 4-Hydroxy-L-threonine. O-Phospho-4-hydroxy-L-threonine + H2O <=> 4-Hydroxy-L-threonine + Orthophosphate (R05086, EC 4.2.3.1). Catalysed by threonine synthase: F652_2687.
- Pyridoxal => Pyridoxal phosphate. ATP + Pyridoxal <=> ADP + Pyridoxal phosphate (R00174, EC 2.7.1.35). Catalysed by pyridoxine kinase: F652_1340.
- Pyridoxine <=> Pyridoxal. Pyridoxine + Oxygen <=> Pyridoxal + Hydrogen peroxide (R01711, EC 1.4.3.5). Catalysed by pyridoxamine 5'-phosphate oxidase: F652_1342.
- Pyridoxine => Pyridoxine phosphate. ATP + Pyridoxine <=> ADP + Pyridoxine phosphate (R01909, EC 2.7.1.35). Catalysed by pyridoxine kinase: F652_1340.
- Pyridoxamine phosphate => Pyridoxal phosphate. Pyridoxamine phosphate + H2O + Oxygen <=> Pyridoxal phosphate + Ammonia + Hydrogen peroxide (R00277, EC 1.4.3.5). Catalysed by pyridoxamine 5'-phosphate oxidase: F652_1342.
- Pyridoxamine <=> Pyridoxal. Pyridoxamine + H2O + Oxygen <=> Pyridoxal + Ammonia + Hydrogen peroxide (R01710, EC 1.4.3.5). Catalysed by pyridoxamine 5'-phosphate oxidase: F652_1342.
- Pyridoxamine => Pyridoxamine phosphate. ATP + Pyridoxamine <=> ADP + Pyridoxamine phosphate (R02493, EC 2.7.1.35). Catalysed by pyridoxine kinase: F652_1340.

The pathway described above: Vitamin B6 metabolism - Enterobacteriaceae bacterium bta3-1
KEGG pathway ebb00750
Class: Metabolism > Metabolism of cofactors and vitamins

Modules complete in this genome:
- Pyridoxal phosphate biosynthesis, erythrose-4P => pyridoxal-P (M00124)
